SRR9222191.asm1 (Gibbons-Lab/2021_microbiome_course_data): Transport, ABC system
Organism: an organism or community that the file does not name
19 reactions and 10 genes.
The model file names no subsystems; reactions are grouped by the subsystem or pathway that their identifiers have in BiGG, VMH, KEGG or MetaCyc, so a group may be only a fragment of its pathway.

- 4-Aminobutanoate [periplasm] + ATP [cytosol] + H2O [cytosol] -> 4-Aminobutanoate [cytosol] + ADP [cytosol] + H+ [cytosol] + Phosphate [cytosol]. GABA transport via ABC system  periplasm, encoded by k79_112_23 and k79_32_11.
- L-alanine-L-glutamate [periplasm] + ATP [cytosol] + H2O [cytosol] -> L-alanine-L-glutamate [cytosol] + ADP [cytosol] + H+ [cytosol] + Phosphate [cytosol]. L Alaninylglutamate  LalaLglu  transport via ABC system  periplasm, encoded by (k79_141_17 and k79_141_18 and k79_141_19 and k79_141_20) or (k79_129_12 and k79_141_17 and k79_141_18 and k79_141_19 and k79_141_20) or (k79_141_17 and k79_141_18 and k79_141_19 and k79_141_20 and k79_71_43).
- L alaninylhistidine [periplasm] + ATP [cytosol] + H2O [cytosol] -> ADP [cytosol] + L alaninylhistidine [cytosol] + H+ [cytosol] + Phosphate [cytosol]. L Alaninylhistidine  Ala His  transport via ABC system  periplasm, encoded by (k79_141_17 and k79_141_18 and k79_141_19 and k79_141_20) or (k79_129_12 and k79_141_17 and k79_141_18 and k79_141_19 and k79_141_20) or (k79_141_17 and k79_141_18 and k79_141_19 and k79_141_20 and k79_71_43).
- L alaninylleucine [periplasm] + ATP [cytosol] + H2O [cytosol] -> ADP [cytosol] + L alaninylleucine [cytosol] + H+ [cytosol] + Phosphate [cytosol]. L Alaninylleucine  Ala Leu  transport via ABC system  periplasm, encoded by (k79_141_17 and k79_141_18 and k79_141_19 and k79_141_20) or (k79_129_12 and k79_141_17 and k79_141_18 and k79_141_19 and k79_141_20) or (k79_141_17 and k79_141_18 and k79_141_19 and k79_141_20 and k79_71_43).
- L alaninylthreonine [periplasm] + ATP [cytosol] + H2O [cytosol] -> ADP [cytosol] + L alaninylthreonine [cytosol] + H+ [cytosol] + Phosphate [cytosol]. L Alaninylthreonine  Ala thr  transport via ABC system  periplasm, encoded by (k79_141_17 and k79_141_18 and k79_141_19 and k79_141_20) or (k79_129_12 and k79_141_17 and k79_141_18 and k79_141_19 and k79_141_20) or (k79_141_17 and k79_141_18 and k79_141_19 and k79_141_20 and k79_71_43).
- L alaninyltryptophan [periplasm] + ATP [cytosol] + H2O [cytosol] -> ADP [cytosol] + L alaninyltryptophan [cytosol] + H+ [cytosol] + Phosphate [cytosol]. L Alaninyltryptophan  Ala Trp  transport via ABC system  periplasm, encoded by (k79_141_17 and k79_141_18 and k79_141_19 and k79_141_20) or (k79_129_12 and k79_141_17 and k79_141_18 and k79_141_19 and k79_141_20) or (k79_141_17 and k79_141_18 and k79_141_19 and k79_141_20 and k79_71_43).
- ATP [cytosol] + L-Carnosine [periplasm] + H2O [cytosol] -> ADP [cytosol] + L-Carnosine [cytosol] + H+ [cytosol] + Phosphate [cytosol]. Carnosine transport via ABC system  periplasm, encoded by (k79_141_17 and k79_141_18 and k79_141_19 and k79_141_20) or (k79_129_12 and k79_141_17 and k79_141_18 and k79_141_19 and k79_141_20) or (k79_141_17 and k79_141_18 and k79_141_19 and k79_141_20 and k79_71_43).
- ATP [cytosol] + L glycinylglutamine [periplasm] + H2O [cytosol] -> ADP [cytosol] + L glycinylglutamine [cytosol] + H+ [cytosol] + Phosphate [cytosol]. L Glycinylglutamine  Gly Gln  transport via ABC system  periplasm, encoded by (k79_141_17 and k79_141_18 and k79_141_19 and k79_141_20) or (k79_129_12 and k79_141_17 and k79_141_18 and k79_141_19 and k79_141_20) or (k79_141_17 and k79_141_18 and k79_141_19 and k79_141_20 and k79_71_43).
- ATP [cytosol] + L glycinylglutamate [periplasm] + H2O [cytosol] -> ADP [cytosol] + L glycinylglutamate [cytosol] + H+ [cytosol] + Phosphate [cytosol]. L Glycinylglutamate  Gly Glu  transport via ABC system  periplasm, encoded by (k79_141_17 and k79_141_18 and k79_141_19 and k79_141_20) or (k79_129_12 and k79_141_17 and k79_141_18 and k79_141_19 and k79_141_20) or (k79_141_17 and k79_141_18 and k79_141_19 and k79_141_20 and k79_71_43).
- ATP [cytosol] + Glycylglycine [periplasm] + H2O [cytosol] -> ADP [cytosol] + Glycylglycine [cytosol] + H+ [cytosol] + Phosphate [cytosol]. L Glycinilglycine  Gly Gly  transport via ABC system  periplasm, encoded by (k79_141_17 and k79_141_18 and k79_141_19 and k79_141_20) or (k79_129_12 and k79_141_17 and k79_141_18 and k79_141_19 and k79_141_20) or (k79_141_17 and k79_141_18 and k79_141_19 and k79_141_20 and k79_71_43).
- ATP [cytosol] + L Glycinylmethionine [periplasm] + H2O [cytosol] -> ADP [cytosol] + L Glycinylmethionine [cytosol] + H+ [cytosol] + Phosphate [cytosol]. L Glycinylmethionine  Gly Met  transport via ABC system  periplasm, encoded by (k79_141_17 and k79_141_18 and k79_141_19 and k79_141_20) or (k79_129_12 and k79_141_17 and k79_141_18 and k79_141_19 and k79_141_20) or (k79_141_17 and k79_141_18 and k79_141_19 and k79_141_20 and k79_71_43).
- ATP [cytosol] + Glycylphenylalanine [periplasm] + H2O [cytosol] -> ADP [cytosol] + Glycylphenylalanine [cytosol] + H+ [cytosol] + Phosphate [cytosol]. L Glycinilphenylalanin  Gly Phe  transport via ABC system  periplasm, encoded by (k79_141_17 and k79_141_18 and k79_141_19 and k79_141_20) or (k79_129_12 and k79_141_17 and k79_141_18 and k79_141_19 and k79_141_20) or (k79_141_17 and k79_141_18 and k79_141_19 and k79_141_20 and k79_71_43).
- ATP [cytosol] + L glycinylserine [periplasm] + H2O [cytosol] -> ADP [cytosol] + L glycinylserine [cytosol] + H+ [cytosol] + Phosphate [cytosol]. L Glycinylserine  Gly Ser  transport via ABC system  periplasm, encoded by (k79_141_17 and k79_141_18 and k79_141_19 and k79_141_20) or (k79_129_12 and k79_141_17 and k79_141_18 and k79_141_19 and k79_141_20) or (k79_141_17 and k79_141_18 and k79_141_19 and k79_141_20 and k79_71_43).
- ATP [cytosol] + H2O [cytosol] + L histidinylglycine [periplasm] -> ADP [cytosol] + H+ [cytosol] + L histidinylglycine [cytosol] + Phosphate [cytosol]. L Histidinylglycine  His Gly  transport via ABC system  periplasm, encoded by (k79_141_17 and k79_141_18 and k79_141_19 and k79_141_20) or (k79_129_12 and k79_141_17 and k79_141_18 and k79_141_19 and k79_141_20) or (k79_141_17 and k79_141_18 and k79_141_19 and k79_141_20 and k79_71_43).
- ATP [cytosol] + H2O [cytosol] + L histidinylhistidine [periplasm] -> ADP [cytosol] + H+ [cytosol] + L histidinylhistidine [cytosol] + Phosphate [cytosol]. L Histidinylhistidine  His His  transport via ABC system  periplasm, encoded by (k79_141_17 and k79_141_18 and k79_141_19 and k79_141_20) or (k79_129_12 and k79_141_17 and k79_141_18 and k79_141_19 and k79_141_20) or (k79_141_17 and k79_141_18 and k79_141_19 and k79_141_20 and k79_71_43).
- ATP [cytosol] + H2O [cytosol] + Leucylleucine [periplasm] -> ADP [cytosol] + H+ [cytosol] + Leucylleucine [cytosol] + Phosphate [cytosol]. L leucylleucine  leuleu  transport via ABC system  periplasm, encoded by (k79_141_17 and k79_141_18 and k79_141_19 and k79_141_20) or (k79_129_12 and k79_141_17 and k79_141_18 and k79_141_19 and k79_141_20) or (k79_141_17 and k79_141_18 and k79_141_19 and k79_141_20 and k79_71_43).
- ATP [cytosol] + H2O [cytosol] + Phenylacetaldehyde [periplasm] -> ADP [cytosol] + H+ [cytosol] + Phenylacetaldehyde [cytosol] + Phosphate [cytosol]. Phenylacetaldehyde transport via ABC system  periplasm, encoded by k79_71_62.
- ATP [cytosol] + H2O [cytosol] + Phenethylamine [periplasm] -> ADP [cytosol] + H+ [cytosol] + Phenethylamine [cytosol] + Phosphate [cytosol]. Phenyl ethylamine transport via ABC system  periplasm, encoded by k79_71_62.
- ATP [cytosol] + H2O [cytosol] + Urea [periplasm] -> ADP [cytosol] + H+ [cytosol] + Phosphate [cytosol] + Urea [cytosol]. Urea transport via ABC system (periplasm), encoded by k79_22_53.

Genes: k79_112_23, k79_32_11, k79_141_17, k79_141_18, k79_141_19, k79_141_20, k79_129_12, k79_71_43, k79_71_62, k79_22_53